filtered-Reactions.tbl (DriesClose/Validation-PaRMMoSaHN): adenosine nucleotides degradation I
Organism: an organism or community that the file does not name
17 reactions and 3 genes.

1. Adenosine 5'-monophosphate phosphohydrolase (rxn00132_c0), EC 3.1.3.5
   H2O + AMP => Phosphate + Adenosine  (cytosol)
   Genes: KDHFCO_05215 or KDHFCO_07385

2. Cytidine-5'-monophosphate phosphohydrolase (rxn00363_c0), EC 3.1.3.5
   H2O + CMP => Phosphate + Cytidine  (cytosol)
   Genes: KDHFCO_05215 or KDHFCO_07385

3. Uridine 5'-monophosphate phosphohydrolase (rxn00708_c0), EC 3.1.3.5
   H2O + UMP => Phosphate + Uridine  (cytosol)
   Genes: KDHFCO_05215 or KDHFCO_07385

4. Inosine 5'-monophosphate phosphohydrolase (rxn00831_c0), EC 3.1.3.5
   H2O + IMP => Phosphate + Inosine  (cytosol)
   Genes: KDHFCO_05215 or KDHFCO_07385

5. IMP:NAD+ oxidoreductase (rxn00834_c0), EC 1.1.1.205, 1.2.1.14
   H2O + NAD + IMP <=> H+ + NADH + XMP  (cytosol)
   Genes: KDHFCO_01205

6. Xanthosine 5'-phosphate phosphohydrolase (rxn01961_c0), EC 3.1.3.5
   H2O + XMP => Phosphate + Xanthosine  (cytosol)
   Genes: KDHFCO_05215 or KDHFCO_07385

7. Guanosine 5'-monophosphate phosphohydrolase (rxn00913_c0), EC 3.1.3.5
   H2O + GMP => Phosphate + Guanosine  (cytosol)
   Genes: KDHFCO_05215 or KDHFCO_07385

8. Thymidylate 5'-phosphohydrolase (rxn01145_c0), EC 3.1.3.5
   H2O + dTMP => Phosphate + Thymidine  (cytosol)
   Genes: KDHFCO_05215 or KDHFCO_07385

9. 2'-Deoxycytidine 5'-monophosphate phosphohydrolase (rxn01218_c0), EC 3.1.3.5
   H2O + dCMP => Phosphate + Deoxycytidine  (cytosol)
   Genes: KDHFCO_05215 or KDHFCO_07385

10. 2'-Deoxyguanosine 5'-monophosphate phosphohydrolase (rxn01445_c0), EC 3.1.3.5
   H2O + dGMP => Phosphate + Deoxyguanosine  (cytosol)
   Genes: KDHFCO_05215 or KDHFCO_07385

11. 2'-Deoxyadenosine 5'-monophosphate phosphohydrolase (rxn01507_c0), EC 3.1.3.5
   H2O + dAMP => Phosphate + Deoxyadenosine  (cytosol)
   Genes: KDHFCO_05215 or KDHFCO_07385

12. 2'-Deoxyuridine 5'-monophosphate phosphohydrolase (rxn01521_c0), EC 3.1.3.5
   H2O + dUMP => Phosphate + Deoxyuridine  (cytosol)
   Genes: KDHFCO_05215 or KDHFCO_07385

13. Nicotinamide ribonucleotide phosphohydrolase (rxn01670_c0), EC 3.1.3.5
   H2O + Nicotinamide ribonucleotide => Phosphate + N-Ribosylnicotinamide  (cytosol)
   Genes: KDHFCO_05215 or KDHFCO_07385

14. Nicotinate D-ribonucleotide phosphohydrolase (rxn02400_c0), EC 3.1.3.5
   H2O + Nicotinate ribonucleotide => Phosphate + Nicotinate D-ribonucleoside  (cytosol)
   Genes: KDHFCO_05215 or KDHFCO_07385

15. 5'-ribonucleotide phosphohydrolase (rxn05050_c0), EC 3.1.3.5
   H2O + 5'-Ribonucleotide => Phosphate + H+ + Ribonucleoside  (cytosol)
   Genes: KDHFCO_05215 or KDHFCO_07385

16. 5'-nucleotidase (dIMP) (rxn09010_c0), EC 3.1.3.5
   H2O + dIMP => Phosphate + Deoxyinosine  (cytosol)
   Genes: KDHFCO_05215 or KDHFCO_07385

17. 6-thioinosine 5'-monophosphate:NAD+ oxidoreductase (rxn11768_c0), EC 1.1.1.205, 1.2.1.14
   H2O + NAD + 6-Thioinosine 5'-monophosphate <=> H+ + NADH + 6-Thioxanthine 5'-monophosphate  (cytosol)
   Genes: KDHFCO_01205